bg11-EX_photon_e478.046-treatment_8h_42Context_Model (extrevaro/e-merlin): Tyrosine, Tryptophan, and Phenylalanine Metabolism
Organism: an organism or community that the file does not name
17 reactions and 20 genes.
The model file names no subsystems; reactions are grouped by the subsystem or pathway that their identifiers have in BiGG, VMH, KEGG or MetaCyc, so a group may be only a fragment of its pathway.

reaction | equation | compartment | EC | gene rule | PMID
3-deoxy-D-arabino-heptulosonate 7-phosphate synthetase | H2O + D-Erythrose 4-phosphate + Phosphoenolpyruvate => Phosphate + 2-Dehydro-3-deoxy-D-arabino-heptonate 7-phosphate | cytosol | 2.5.1.54 | SGL_RS03435 | -
3-dehydroquinate synthase | 2-Dehydro-3-deoxy-D-arabino-heptonate 7-phosphate => Phosphate + 3-Dehydroquinate | cytosol | 4.2.3.4 | SGL_RS09600 | -
3-dehydroquinate dehydratase, irreversible | 3-Dehydroquinate => H2O + 3-Dehydroshikimate | cytosol | 4.2.1.10 | SGL_RS06095 | -
Shikimate dehydrogenase | H+ + NADPH + 3-Dehydroshikimate => NADP+ + Shikimate | cytosol | 1.1.1.25, 1.1.1.282 | SGL_RS17415 | -
Shikimate kinase | ATP C10H12N5O13P3 + Shikimate => ADP C10H12N5O10P2 + H+ + Shikimate 5-phosphate | cytosol | 2.7.1.71 | SGL_RS03075 | -
3-phosphoshikimate 1-carboxyvinyltransferase | Phosphoenolpyruvate + Shikimate 5-phosphate => Phosphate + 5-O-(1-Carboxyvinyl)-3-phosphoshikimate | cytosol | 2.5.1.19 | SGL_RS11755 | -
Chorismate synthase | 5-O-(1-Carboxyvinyl)-3-phosphoshikimate => Phosphate + Chorismate | cytosol | 4.2.3.5 | SGL_RS06190 | -
Chorismate mutase | Chorismate => Prephenate | cytosol | 5.4.99.5 | SGL_RS15675 | -
Prephenate dehydrogenase | NAD+ + Prephenate => NADH + 3-(4-Hydroxyphenyl)pyruvate + CO2 | cytosol | 1.3.1.12 | SGL_RS09070 | -
Tyrosine transaminase | 2-Oxoglutarate + L-Tyrosine <=> 3-(4-Hydroxyphenyl)pyruvate + L-Glutamate | cytosol | 2.6.1.1, 2.6.1.5, 2.6.1.57 | SGL_RS08515 or SGL_RS13785 or SGL_RS16530 | -
Phenylalanine transaminase | 2-Oxoglutarate + L-Phenylalanine <=> L-Glutamate + Phenylpyruvate | cytosol | 2.6.1.1, 2.6.1.5, 2.6.1.57 | SGL_RS08515 or SGL_RS13785 or SGL_RS16530 | -
Prephenate dehydratase | H+ + Prephenate => H2O + CO2 + Phenylpyruvate | cytosol | 4.2.1.51, 4.2.1.91 | SGL_RS03135 | -
Anthranilate synthase | L-Glutamine + Chorismate => H+ + L-Glutamate + Pyruvate + Anthranilate | cytosol | 4.1.3.27 | SGL_RS02440 and SGL_RS13880 | -
Anthranilate phosphoribosyltransferase | 5-Phospho-alpha-D-ribose 1-diphosphate + Anthranilate => Diphosphate + N-(5-Phospho-D-ribosyl)anthranilate | cytosol | 2.4.2.18 | SGL_RS07485 | -
Phosphoribosylanthranilate isomerase (irreversible) | N-(5-Phospho-D-ribosyl)anthranilate => 1-(2-Carboxyphenylamino)-1-deoxy-D-ribulose 5-phosphate | cytosol | 5.3.1.24 | SGL_RS12060 | -
Indole-3-glycerol-phosphate synthase | H+ + 1-(2-Carboxyphenylamino)-1-deoxy-D-ribulose 5-phosphate => H2O + CO2 + C'-(3-Indolyl)-glycerol 3-phosphate | cytosol | 4.1.1.48 | SGL_RS16890 | -
Tryptophan synthase (indoleglycerol phosphate) | C'-(3-Indolyl)-glycerol 3-phosphate + L-Serine => H2O + Glyceraldehyde 3-phosphate + L-Tryptophan | cytosol | 4.2.1.20 | SGL_RS03395 and SGL_RS16740 | -